AGORA2 Enterococcus faecium 1231502: Starch and sucrose metabolism
Organism: Enterococcus faecium 1231502
12 reactions and 22 genes.

1. 1,4-beta-D-Glucan glucohydrolase (BGLA), EC 3.2.1.21
   cellobiose + H2O => 2 D-glucose  (cytosol)
   Genes: EFQG_RS12025 or EFQG_RS10025 or EFQG_RS14640 or WP_002296776.1 or EFQG_RS08470 or WP_002287583.1 or EFQG_RS13690
   MetaNetX MNXR6106

2. Dextrin 6-alpha-D-glucanohydrolase (DXTNAGH)
   5 H2O + starch, structure 1 (1,6-{7[1,4-Glc], 4[1,4-Glc]}) <=> 1,4-alpha-D-glucan + 5 D-glucose  (cytosol)
   Genes: E6A31_RS11965 [WP_002286026.1]

3. D Glucose 1 phosphate D glucose 1 phosphate 6 phosphotransferase (G1PPT)
   2 D-Glucose 1-phosphate + H+ <=> Alpha-D-Glucose 1,6-bisphosphate + D-glucose  (cytosol)
   Genes: WP_002288240.1
   MetaNetX MNXR93696

4. beta-glucosidase (methyl-alpha-D-glucoside) (MADGBG), EC 3.2.1.21
   H2O + alpha-Methyl-D-glucoside <=> D-glucose + methanol  (cytosol)
   Genes: EFQG_RS10025 or EFQG_RS14640 or EFQG_RS12025 or EFQG_RS13690 or WP_002287583.1 or WP_002296776.1 or EFQG_RS08470
   MetaNetX MNXR94312

5. beta-glucosidase (MBDGBG), EC 3.2.1.21
   H2O + beta-Methylglucoside <=> D-glucose + methanol  (cytosol)
   Genes: EFQG_RS13690 or WP_002287583.1 or WP_002296776.1 or EFQG_RS08470 or EFQG_RS14640 or EFQG_RS10025 or EFQG_RS12025
   MetaNetX MNXR94313

6. Maltose phosphorylase (MLTP4), EC 2.4.1.8
   Maltose + phosphate <=> beta D-Glucose 1-phosphate + D-glucose  (cytosol)
   Genes: (EFQG_RS14165 or EFQG_RS10430 or E6A31_RS01735 [WP_002286373.1]) and (EFQG_RS14165 or EFQG_RS10430)
   MetaNetX MNXR93724

7. alpha,alpha-Trehalose:orthophosphate beta-D-glucosyltransferase (TREGLUDR2), EC 2.4.1.64
   phosphate + Trehalose <=> beta D-Glucose 1-phosphate + D-glucose  (cytosol)
   Genes: (E6A31_RS01735 [WP_002286373.1] or EFQG_RS10430 or EFQG_RS14165) and (EFQG_RS10430 or EFQG_RS14165)
   MetaNetX MNXR93767

8. Sucrose:sucrose 1F-beta-D-fructosyltransferase (S1FBFRCTSLT)
   2 Sucrose <=> 1F-beta-D-Fructosylsucrose + D-glucose  (cytosol)
   Genes: E6A31_RS10735 [WP_002287304.1] or EFQG_RS13375

9. Alpha-Glucosidase (MALT), EC 3.2.1.20
   H2O + Maltose => 2 D-glucose  (cytosol)
   Genes: WP_002296775.1 or EFQG_RS06880 or WP_002286071.1
   KEGG R00028; MetaNetX MNXR101350

10. maltose-6-phosphate hydrolase (MALT6PH), EC 3.2.1.122
   H2O + Maltose 6-phosphate => D-Glucose 6-phosphate + D-glucose  (cytosol)
   Genes: EFQG_RS08605 or WP_002303716.1
   MetaNetX MNXR93691

11. maltose O-acetyltransferase (MALTATr), EC 2.3.1.79
   Acetyl-CoA + Maltose <=> Acetyl-maltose + CoA  (cytosol)
   Genes: EFQG_RS09505 or WP_002302825.1
   MetaNetX MNXR3392

12. trehalose-6-phosphate hydrolase (TRE6PH), EC 3.2.1.93
   H2O + alpha,alpha-Trehalose 6-phosphate => D-Glucose 6-phosphate + D-glucose  (cytosol)
   Genes: EFQG_RS10620
   MetaNetX MNXR93690